L_lactis_NZ9000 (DriesClose/Validation-PaRMMoSaHN): 5-aminoimidazole ribonucleotide biosynthesis I
Organism: an organism or community that the file does not name
5 reactions and 6 genes.

- H2O + L-Glutamine + PRPP → PPi + H+ + L-Glutamate + 5-Phosphoribosylamine in the cytosol. 5-phosphoribosylamine:diphosphate phospho-alpha-D-ribosyltransferase (glutamate-amidating) (EC 2.4.2.14), encoded by KDHFCO_05105.
- ATP + Glycine + 5-Phosphoribosylamine → Phosphate + H+ + ADP + GAR in the cytosol. 5-Phospho-D-ribosylamine:glycine ligase (ADP-forming) (EC 6.3.4.13, 6.3.1.3), encoded by KDHFCO_05235.
- 10-Formyltetrahydrofolate + GAR ⇌ H+ + Tetrahydrofolate + N-Formyl-GAR in the cytosol. 10-Formyltetrahydrofolate:5'-phosphoribosylglycinamide formyltransferase (EC 2.1.2.2), encoded by KDHFCO_05170.
- H2O + ATP + L-Glutamine + N-Formyl-GAR → Phosphate + H+ + ADP + L-Glutamate + 5'-Phosphoribosylformylglycinamidine in the cytosol. 5'-Phosphoribosylformylglycinamide:L-glutamine amido-ligase (ADP-forming) (EC 6.3.5.3), encoded by KDHFCO_05095 and KDHFCO_05100.
- ATP + 5'-Phosphoribosylformylglycinamidine → Phosphate + H+ + ADP + AIR in the cytosol. 2-(Formamido)-N1-(5-phosphoribosyl)acetamidine cyclo-ligase (ADP-forming) (EC 6.3.3.1), encoded by KDHFCO_05165.